# Cardiolipin Biosynthesis CL(i-13:0/16:0/i-19:0/i-22:0) (SMP0315549)

Organism: Mus musculus
Category: Metabolite Pathway / Metabolic

## Summary
Cardiolipin (CL) is an important component of the inner mitochondrial membrane where it constitutes about 20% of the total lipid composition. It is essential for the optimal function of numerous enzymes that are involved in mitochondrial energy metabolism (Wikipedia). Cardiolipin biosynthesis occurs mainly in the mitochondria, but there also exists an alternative synthesis route for CDP-diacylglycerol that takes place in the endoplasmic reticulum. This second route may supplement this pathway. All membrane-localized enzymes are coloured dark green in the image. First, dihydroxyacetone phosphate (or glycerone phosphate) from glycolysis is used by the cytosolic enzyme glycerol-3-phosphate dehydrogenase [NAD(+)] to synthesize sn-glycerol 3-phosphate. Second, the mitochondrial outer membrane enzyme glycerol-3-phosphate acyltransferase esterifies an acyl-group to the sn-1 position of sn-glycerol 3-phosphate to form 1-acyl-sn-glycerol 3-phosphate (lysophosphatidic acid or LPA). Third, the enzyme 1-acyl-sn-glycerol-3-phosphate acyltransferase converts LPA into phosphatidic acid (PA or 1,2-diacyl-sn-glycerol 3-phosphate) by esterifying an acyl-group to the sn-2 position of the glycerol backbone. PA is then transferred to the inner mitochondrial membrane to continue cardiolipin synthesis. Fourth, magnesium-dependent phosphatidate cytidylyltransferase catalyzes the conversion of PA into CDP-diacylglycerol. Fifth, CDP-diacylglycerol--glycerol-3-phosphate 3-phosphatidyltransferase synthesizes phosphatidylglycerophosphate (PGP). Sixth, phosphatidylglycerophosphatase and protein-tyrosine phosphatase dephosphorylates PGP to form phosphatidylglycerol (PG). Last, cardiolipin synthase catalyzes the synthesis of cardiolipin by transferring a phosphatidyl group from a second CDP-diacylglycerol to PG. It requires a divalent metal cation cofactor.

## References
PMID 3027100, PMID 3755721, PMID 3015943, PMID 1721057, PMID 16682971, PMID 16141072